One subsystem of EMBL GEMs Neglecta timonensis SN17, a genome-scale metabolic model of Neglecta timonensis SN17: 3 reactions and 3 genes.
The model file names no subsystems; reactions are grouped by the subsystem or pathway that their identifiers have in BiGG, VMH, KEGG or MetaCyc, so a group may be only a fragment of its pathway.

1. HSDx, EC 1.1.1.3
   L-Homoserine + Nicotinamide adenine dinucleotide ⇌ L-Aspartate 4-semialdehyde + H+ + Nicotinamide adenine dinucleotide - reduced  (cytosol)
   Genes: BN3911_RS12970

2. L-allo-Threonine Aldolase, EC 4.1.2.5
   L-Allo-threonine → Acetaldehyde + Glycine  (cytosol)
   Genes: BN3911_RS13685

3. Threonine aldolase, EC 4.1.2.5
   L-Threonine → Acetaldehyde + Glycine  (cytosol)
   Genes: BN3911_RS13685 or BN3911_RS14350

Genes: BN3911_RS12970, BN3911_RS13685, BN3911_RS14350

Subsystem: Glycine, serine, alanine, and threonine metabolism